# DNA replication - Wolbachia endosymbiont of Zaprionus tsacasi
KEGG pathway wezt03030
Organism: Wolbachia endosymbiont of Zaprionus tsacasi (Prokaryotes > Bacteria > Alphaproteobacteria > Wolbachia)
Derived from the reference map by orthology, which does not show that the pathway is active here.
Only part of this genome's gene assignments is listed here.
Class: Genetic Information Processing > Replication and repair

Genes
ligA (R0F63_00660): DNA ligase (NAD+) [K01972; EC 6.5.1.2]
dnaG (R0F63_06220): DNA primase [K02316; EC 2.7.7.101]
dnaE (R0F63_00670): DNA polymerase III subunit alpha [K02337; EC 2.7.7.7]
dnaN (R0F63_02120): DNA polymerase III subunit beta [K02338; EC 2.7.7.7]
holA (R0F63_06140): DNA polymerase III subunit delta [K02340; EC 2.7.7.7]
dnaQ (R0F63_03860): DNA polymerase III subunit epsilon [K02342; EC 2.7.7.7]
dnaX (R0F63_02095): DNA polymerase III subunit gamma/tau [K02343; EC 2.7.7.7]
ssb (R0F63_00650): single-strand DNA-binding protein [K03111]
rnhA (R0F63_04865): ribonuclease HI [K03469; EC 3.1.26.4]
